One subsystem of AGORA2 Escherichia coli O104 H4 str Ec12 0466, a genome-scale metabolic model of Escherichia coli O104 H4 str Ec12 0466, version 2.01: 17 reactions and 30 genes.

1. 2-Hydroxybutyrate:NAD+ Oxidoreductase, EC 1.1.1.27
   2-Hydroxybutyrate + NAD+ <-> 2-Oxobutanoate + H+ + NADH  (cytosol)
   Genes: AK818_RS14030

2. 2-Oxobutanoate formate lyase, EC 2.3.1.54
   2-Oxobutanoate + CoA -> Formate + Propanoyl-CoA  (cytosol)
   Genes: (AK818_RS16170 or AK818_RS11370 or AK818_RS23355) or AK818_RS11370

3. Acylyl-CoA reductase
   H+ + NADPH + acryloyl-CoA(4-) <-> NADP+ + Propanoyl-CoA  (cytosol)
   Genes: WP_001281381.1

4. 2-Methylcitrate Synthase, EC 2.3.3.5
   H2O + Oxaloacetate + Propanoyl-CoA -> 2-methylcitrate(3-) + CoA + H+  (cytosol)
   Genes: (AK818_RS20685 or WP_001285908.1) or AK818_RS16505

5. 2-methylcitrate dehydratase, EC 4.2.1.79
   2-methylcitrate(3-) -> (Z)-but-2-ene-1,2,3-tricarboxylate + H2O  (cytosol)
   Genes: AK818_RS20690 or WP_001275861.1

6. 2-methylisocitrate dehydratase, EC 4.2.1.99
   (Z)-but-2-ene-1,2,3-tricarboxylate + H2O -> (2S,3R)-3-hydroxybutane-1,2,3-tricarboxylate  (cytosol)

7. methylisocitrate lyase, EC 4.1.3.30
   (2S,3R)-3-hydroxybutane-1,2,3-tricarboxylate <-> Pyruvate + Succinate  (cytosol)
   Genes: WP_000052202.1 or AK818_RS20680

8. Malonyl CoA pyruvate carboxytransferase
   Malonyl-CoA + Pyruvate <-> Acetyl-CoA + Oxaloacetate  (cytosol)
   Genes: AK818_RS17945 or WP_000013042.1

9. S 2 Methyl 3 oxopropanoyl CoA pyruvate carboxyltransferase
   (S)-methylmalonyl-CoA(5-) + Pyruvate <-> Oxaloacetate + Propanoyl-CoA  (cytosol)
   Genes: AK818_RS17945 or WP_000013042.1

10. Propanoyl-CoA:acetyl-CoA C-acyltransferase
   choloyl-CoA(4-) + Propanoyl-CoA <-> 3alpha,7alpha,12alpha-trihydroxy-24-oxo-5beta-cholestan-26-oyl-CoA(4-) + CoA  (cytosol)
   Genes: WP_001386606.1 or AK818_RS20730

11. Phosphate acetyltransferase, EC 2.3.1.8
   phosphate + Propanoyl-CoA -> CoA + Propanoyl phosphate  (cytosol)
   Genes: AK818_RS06625 or WP_000086722.1

12. Propionate kinase, EC 2.7.2.1
   ADP + Propanoyl phosphate <-> ATP + Propionate  (cytosol)
   Genes: (AK818_RS06620 or AK818_RS11375 or WP_000095707.1) or AK818_RS11375 or AK818_RS11375

13. Acetate Coenzyme A Ligase (ADP-Forming), EC 6.2.1.13
   ATP + CoA + Propionate -> ADP + phosphate + Propanoyl-CoA  (cytosol)
   Genes: AK818_RS20695 and (WP_000078239.1 or AK818_RS16820)

14. Acetyl Coenzyme A Synthase (Propionate), EC 6.2.1.17
   ATP + CoA + Propionate -> AMP + Propanoyl-CoA + Diphosphate  (cytosol)
   Genes: AK818_RS20695

15. 3-Hydroxypropionate Dehydrogenase, EC 1.1.1.59
   3-hydroxypropionate + NAD+ <-> H+ + 3-oxopropanoate + NADH  (cytosol)
   Genes: AK818_RS01700

16. 3-Oxopropanoate:NADP+ oxidoreductase (decarboxylating, CoA-acetylating)
   CoA + 3-oxopropanoate + NADP+ <-> H+ + Malonyl-CoA + NADPH  (cytosol)
   Genes: AK818_RS12905 or WP_000799956.1 or WP_001289162.1

17. Acetoacetyl Coenzyme A:Acetate Coa-Transferase, EC 6.2.1.16
   Acetoacetate + ATP + CoA -> Acetoacetyl-CoA + AMP + Diphosphate  (cytosol)
   Genes: (WP_001295492.1 or AK818_RS03540) and unknown gene

Subsystem: Propanoate metabolism